glycerol-3-phosphate to fumarate electron transfer in an organism or community that the file does not name
Subsystem of GCA_002925905.1 (dienerlab/2026_strain_course), a genome-scale metabolic model of an organism or community that the file does not name. It holds 14 reactions and 8 genes.

1. glycerol-3-phosphate dehydrogenase (menaquinone 7), EC 1.1.5.3
   Glycerol-3-phosphate + Menaquinone 7 → Glycerone-phosphate + mql7  (cytosol)
   Genes: PRDB01000009_1_131 and PRDB01000009_1_132 and PRDB01000009_1_133

2. sn-glycerol 3-phosphate:ubiquinone-8 oxidoreductase, EC 1.1.5.3
   Glycerol-3-phosphate + Ubiquinone-8 → Glycerone-phosphate + Ubiquinol-8  (cytosol)
   Genes: PRDB01000009_1_131 and PRDB01000009_1_132 and PRDB01000009_1_133

3. glycerol-3-phosphate dehydrogenase (methylmenaquinone 7), EC 1.1.5.3
   Glycerol-3-phosphate + methylmenaquinone 7 → Glycerone-phosphate + methymenaquinol 7  (cytosol)
   Genes: PRDB01000009_1_131 and PRDB01000009_1_132 and PRDB01000009_1_133

4. sn-glycerol 3-phosphate:ubiquinone oxidoreductase, EC 1.1.5.3
   Glycerol-3-phosphate + Q → Glycerone-phosphate + QH2  (cytosol)
   Genes: PRDB01000009_1_131 and PRDB01000009_1_132 and PRDB01000009_1_133

5. sn-glycerol 3-phosphate:quinone oxidoreductase, EC 1.1.5.3
   Glycerol-3-phosphate + Chinone → Glycerone-phosphate + Quinol  (cytosol)
   Genes: PRDB01000009_1_131 and PRDB01000009_1_132 and PRDB01000009_1_133

6. fumarate reductase, EC 1.3.5.1
   Fumarate + Menaquinol 8 → Succinate + Menaquinone 8  (cytosol)
   Genes: PRDB01000001_1_643 and (PRDB01000001_1_644 or PRDB01000001_1_645 or PRDB01000008_1_29 or PRDB01000014_1_14)

7. fumarate reductase complex (i.e. FRD, involved in anaerobic respiration, repressed in aerobic respiration), EC 1.3.5.1
   Succinate + Ubiquinone-8 → Fumarate + Ubiquinol-8  (cytosol)
   Genes: PRDB01000001_1_643 and (PRDB01000001_1_644 or PRDB01000001_1_645 or PRDB01000008_1_29 or PRDB01000014_1_14)

8. fumarate reductase, EC 1.3.5.1
   Fumarate + 2-Demethylmenaquinol 8 → Succinate + 2-Demethylmenaquinone 8  (cytosol)
   Genes: PRDB01000001_1_643 and (PRDB01000001_1_644 or PRDB01000001_1_645 or PRDB01000008_1_29 or PRDB01000014_1_14)

9. Succinic dehydrogenase, EC 1.3.5.1
   Succinate + Ubiquinone-6 → Fumarate + Ubiquinol-6  (cytosol)
   Genes: PRDB01000001_1_643 and (PRDB01000001_1_644 or PRDB01000001_1_645 or PRDB01000008_1_29 or PRDB01000014_1_14)

10. fumarate reductase, EC 1.3.5.1
   Fumarate + Menaquinol6 → Succinate + Menaquinone6  (cytosol)
   Genes: PRDB01000001_1_643 and (PRDB01000001_1_644 or PRDB01000001_1_645 or PRDB01000008_1_29 or PRDB01000014_1_14)

11. succinate dehydrogenase (menaquinol 7:0 proton), EC 1.3.5.1
   Fumarate [cytosol] + mql7 [extracellular space] ⇌ Succinate [cytosol] + Menaquinone 7 [extracellular space]
   Genes: PRDB01000001_1_643 and (PRDB01000001_1_644 or PRDB01000001_1_645 or PRDB01000008_1_29 or PRDB01000014_1_14)

12. succinate dehydrogenase (methylmenaquinol 7: 0proton), EC 1.3.5.1
   Fumarate [cytosol] + methymenaquinol 7 [extracellular space] → Succinate [cytosol] + methylmenaquinone 7 [extracellular space]
   Genes: PRDB01000001_1_643 and (PRDB01000001_1_644 or PRDB01000001_1_645 or PRDB01000008_1_29 or PRDB01000014_1_14)

13. anaerobic glycerol-3-phosphate dehydrogenase, EC 1.1.5.3
   Glycerol-3-phosphate + 2-Demethylmenaquinone 8 → Glycerone-phosphate + 2-Demethylmenaquinol 8  (cytosol)
   Genes: PRDB01000009_1_131 and PRDB01000009_1_132 and PRDB01000009_1_133

14. glycerol-3-phosphate dehydrogenase (menaquinone-8), EC 1.1.5.3
   Glycerol-3-phosphate + Menaquinone 8 → Glycerone-phosphate + Menaquinol 8  (cytosol)
   Genes: PRDB01000009_1_131 and PRDB01000009_1_132 and PRDB01000009_1_133